# De Novo Triacylglycerol Biosynthesis TG(20:1(11Z)/14:1(9Z)/20:3(5Z,8Z,11Z)) (SMP0155358, PW157027)

Organism: Bos taurus
Category: Metabolite Pathway / Metabolic
Propagated by homology from SMP0022678

## Description
A triglyceride (TG, triacylglycerol, TAG, or triacylglyceride) is an ester derived from glycerol and three fatty acids. Triglycerides are the main constituents of body fat in humans and other animals, as well as vegetable fat. They are also present in the blood to enable the bidirectional transference of adipose fat and blood glucose from the liver, and are a major component of human skin oils. (Wikipedia) De novo biosynthesis of triglycerides is also known as the phosphatidic acid pathway, and it is mainly associated with the liver and adipose tissue. All membrane-localized enzymes are coloured dark green in the image. First, dihydroxyacetone phosphate (or glycerone phosphate) from glycolysis is used by the cytosolic enzyme glycerol-3-phosphate dehydrogenase [NAD(+)] to synthesize sn-glycerol 3-phosphate. Second, the mitochondrial outer membrane enzyme glycerol-3-phosphate acyltransferase esterifies an acyl-group to the sn-1 position of sn-glycerol 3-phosphate to form 1-acyl-sn-glycerol 3-phosphate (lysophosphatidic acid or LPA). The next three steps are localized to the endoplasmic reticulum membrane. The enzyme 1-acyl-sn-glycerol-3-phosphate acyltransferase converts LPA into phosphatidic acid (1,2-diacyl-sn-glycerol 3-phosphate) by esterifying an acyl-group to the sn-2 position of the glycerol backbone. Next, magnesium-dependent phosphatidate phosphatase catalyzes the conversion of phosphatidic acid into diacylglycerol. Last, the enzyme diacylglycerol O-acyltransferase synthesizes triacylglycerol from diacylglycerol and a fatty acyl-CoA.

## Reactions among these elements
1. Dihydroxyacetone phosphate + NADH => Glycerol 3-phosphate + NAD; catalyst: Glycerol-3-phosphate dehydrogenase [NAD(+)], cytoplasmic (GPD1)
2. Gondoyl-CoA + Glycerol 3-phosphate => Coenzyme A + LysoPA(20:1(11Z)/0:0); catalyst: Glycerol-3-phosphate acyltransferase (GNPAT)
3. LysoPA(20:1(11Z)/0:0) + Myristoleoyl-CoA => Coenzyme A + PA(20:1(11Z)/14:1(9Z)); catalyst: 1-Acyl-sn-glycerol-3-phosphate acyltransferase
4. PA(20:1(11Z)/14:1(9Z)) + Water => DG(20:1(11Z)/14:1(9Z)/0:0) + Phosphate; catalyst: Phosphatidate phosphatase
5. DG(20:1(11Z)/14:1(9Z)/0:0) + Meadoyl-CoA => TG(20:1(11Z)/14:1(9Z)/20:3(5Z,8Z,11Z)) + Coenzyme A; catalyst: Diacylglycerol O-acyltransferase

## Proteins
Glycerol-3-phosphate dehydrogenase [NAD(+)], cytoplasmic (GPD1, Q5EA88)

## Metabolites
Coenzyme A; DG(20:1(11Z)/14:1(9Z)/0:0); Dihydroxyacetone phosphate; Glycerol 3-phosphate; Gondoyl-CoA; Hydrogen Ion; LysoPA(20:1(11Z)/0:0); Meadoyl-CoA; Myristoleoyl-CoA; NAD; NADH; PA(20:1(11Z)/14:1(9Z)); Phosphate; TG(20:1(11Z)/14:1(9Z)/20:3(5Z,8Z,11Z)); Water

## References
PMID 16305752, PMID 16276094, PMID 11860120, PMID 19393038, PMID 11827942, PMID 12077321